Fructose and mannose metabolism in an organism or community that the file does not name
Subsystem of SRR9206076.asm1 (Gibbons-Lab/2021_microbiome_course_data), a genome-scale metabolic model of an organism or community that the file does not name. It holds 8 reactions and 12 genes.
The model file names no subsystems; reactions are grouped by the subsystem or pathway that their identifiers have in BiGG, VMH, KEGG or MetaCyc, so a group may be only a fragment of its pathway.

1. A6PAG
   ATP + D-Galactose -> ADP + D-Galactose 6-phosphate + H+  (cytosol)
   Genes: k141_385_9

2. A6PAG2
   ATP + Beta D-Galactose -> ADP + D-Galactose 6-phosphate + H+  (cytosol)
   Genes: k141_385_9

3. CD6P
   CTP + D-Fructose 6-phosphate -> CDP + D-Fructose 1,6-bisphosphate + H+  (cytosol)
   Genes: k141_283_229

4. D Fructose 1 phosphate D glyceraldehyde 3 phosphate lyase, EC 4.1.2.13
   D-Fructose 1-phosphate <-> Dihydroxyacetone phosphate + D-Glyceraldehyde  (cytosol)
   Genes: k141_399_32

5. ID6P
   D-Fructose 6-phosphate + ITP -> D-Fructose 1,6-bisphosphate + H+ + IDP  (cytosol)
   Genes: k141_283_229

6. Mannose 1 phosphate guanylyltransferase, EC 2.7.7.13
   GTP + H+ + D-Mannose 1-phosphate -> GDP-D-mannose + Diphosphate  (cytosol)
   Genes: k141_134_159 or k141_134_172 or k141_303_23 or k141_439_96 or k141_70_23

7. D sorbitol dehydrogenase  D fructose producing, EC 1.1.1.14, 1.1.1.15
   NAD+ + D-Sorbitol -> D-Fructose + H+ + NADH  (cytosol)
   Genes: k141_423_4 or k141_443_35 or k141_459_6 or k141_85_82

8. UTP:D-fructose-6-phosphate 1-phosphotransferase EC:2.7.1.11
   D-Fructose 6-phosphate + UTP -> D-Fructose 1,6-bisphosphate + H+ + UDP  (cytosol)
   Genes: k141_283_229